One subsystem of KBase model GCF_000196275.1, a genome-scale metabolic model of Deinococcus geothermalis DSM 11300: 18 reactions and 20 genes.
The model file names no subsystems; reactions are grouped by the subsystem or pathway that their identifiers have in BiGG, VMH, KEGG or MetaCyc, so a group may be only a fragment of its pathway.

1. ATP:shikimate 3-phosphotransferase, EC 2.7.1.71
   ATP + Shikimate <-> ADP + H+ + 3-phosphoshikimate  (cytosol)
   Genes: DGEO_RS11395

2. Phosphoenolpyruvate:3-phosphoshikimate 5-O-(1-carboxyvinyl)-transferase, EC 2.5.1.19
   Phosphoenolpyruvate + 3-phosphoshikimate <-> Phosphate + 5-O--1-Carboxyvinyl-3-phosphoshikimate  (cytosol)
   Genes: DGEO_RS07720

3. 5-O-(1-Carboxyvinyl)-3-phosphoshikimate phosphate-lyase (chorismate-forming), EC 4.2.3.5
   5-O--1-Carboxyvinyl-3-phosphoshikimate -> Phosphate + Chorismate  (cytosol)
   Genes: DGEO_RS11390

4. Chorismate pyruvate-lyase (amino-accepting), EC 4.1.3.27
   L-Glutamine + Chorismate -> Pyruvate + L-Glutamate + H+ + Anthranilate  (cytosol)
   Genes: DGEO_RS07640 and DGEO_RS07630

5. N-(5-Phospho-D-ribosyl)anthranilate:pyrophosphate phosphoribosyl-transferase, EC 2.4.2.18
   Anthranilate + PRPP -> PPi + H+ + N-5-phosphoribosyl-anthranilate  (cytosol)
   Genes: DGEO_RS07645

6. N-(5-Phospho-beta-D-ribosyl)anthranilate ketol-isomerase, EC 5.3.1.24
   N-5-phosphoribosyl-anthranilate <-> 1-(2-carboxyphenylamino)-1-deoxyribulose 5-phosphate  (cytosol)
   Genes: DGEO_RS14160

7. 1-(2-Carboxyphenylamino)-1-deoxy-D-ribulose-5-phosphate carboxy-lyase(cyclizing), EC 4.1.1.48
   H+ + 1-(2-carboxyphenylamino)-1-deoxyribulose 5-phosphate -> H2O + CO2 + Indoleglycerol phosphate  (cytosol)
   Genes: DGEO_RS10670

8. (1S,2R)-1-C-(indol-3-yl)glycerol 3-phosphate D-glyceraldehyde-3-phosphate-lyase, EC 4.1.2.8, 4.2.1.20
   Indoleglycerol phosphate <-> Glyceraldehyde3-phosphate + indol  (cytosol)
   Genes: DGEO_RS07830 and DGEO_RS07835

9. L-serine hydro-lyase (adding indole; L-tryptophan-forming), EC 4.2.1.122, 4.2.1.20
   L-Serine + indol -> H2O + L-Tryptophan  (cytosol)
   Genes: DGEO_RS07830 and DGEO_RS07835

10. chorismate pyruvate-lyase (amino-accepting; anthranilate-forming), EC 4.1.3.27
   NH3 + Chorismate -> H2O + Pyruvate + H+ + Anthranilate  (cytosol)
   Genes: DGEO_RS07640 and DGEO_RS07630

11. Chorismate pyruvatemutase, EC 5.4.99.5
   Chorismate -> Prephenate  (cytosol)

12. Prephenate:NAD+ oxidoreductase(decarboxylating), EC 1.3.1.12
   NAD + Prephenate -> NADH + CO2 + p-hydroxyphenylpyruvate  (cytosol)
   Genes: DGEO_RS07905

13. Prephenate:NADP+ oxidoreductase(decarboxylating), EC 1.3.1.13
   NADP + Prephenate -> NADPH + CO2 + p-hydroxyphenylpyruvate  (cytosol)
   Genes: DGEO_RS07905

14. prephenate hydro-lyase (decarboxylating; phenylpyruvate-forming), EC 4.2.1.51, 4.2.1.91
   H+ + Prephenate -> H2O + CO2 + Phenylpyruvate  (cytosol)
   Genes: DGEO_RS09360

15. Shikimate:NADP+ 3-oxidoreductase, EC 1.1.1.25, 1.1.1.282
   NADP + Shikimate <-> NADPH + H+ + 3-Dehydroshikimate  (cytosol)
   Genes: (DGEO_RS09030 and DGEO_RS08645) or DGEO_RS00525

16. Phosphoenolpyruvate:D-erythrose-4-phosphate C-(1-carboxyvinyl)transferase (phosphate hydrolysing, 2-carboxy-2-oxoethyl-forming), EC 2.5.1.54, 4.1.2.15
   H2O + Phosphoenolpyruvate + D-Erythrose4-phosphate -> Phosphate + DAHP  (cytosol)
   Genes: DGEO_RS11865 and DGEO_RS10585

17. 2-Dehydro-3-deoxy-D-arabino-heptonate 7-phosphate phosphate-lyase (cyclyzing), EC 4.2.3.4
   DAHP -> Phosphate + 5-Dehydroquinate  (cytosol)
   Genes: DGEO_RS11400 and DGEO_RS00015

18. 3-Dehydroquinate hydro-lyase, EC 4.2.1.10
   5-Dehydroquinate -> H2O + 3-Dehydroshikimate  (cytosol)
   Genes: DGEO_RS11405

Subsystem: Phenylalanine, tyrosine and tryptophan biosynthesis